One subsystem of 2702.475 (emmamglass/bacterialvaginosis_interactions), a genome-scale metabolic model of Gardnerella vaginalis: 4 reactions and 4 genes.
The model file names no subsystems; reactions are grouped by the subsystem or pathway that their identifiers have in BiGG, VMH, KEGG or MetaCyc, so a group may be only a fragment of its pathway.
Identifiers like gva:HMPREF0424_0114 are KEGG genes, often of other species, which seem to stand in for this genome's matching genes.

reaction | equation | compartment | EC | gene rule | PMID
D-Fructose 1-phosphate D-glyceraldehyde-3-phosphate-lyase | D-fructose-1-phosphate <=> D-Glyceraldehyde + Glycerone-phosphate | cytosol | 4.1.2.13 | gva:HMPREF0424_0114 | -
D-Mannose 6-phosphate 1,6-phosphomutase | D-Mannose1-phosphate <=> D-mannose-6-phosphate | cytosol | 5.4.2.8 | fsl:EJO69_03760 | -
ATP:D-fructose 6-phosphotransferase | D-Fructose + ATP <=> ADP + H+ + 6-O-phosphonato-beta-D-fructofuranose | cytosol | 2.7.1.1, 2.7.1.4 | gva:HMPREF0424_0462 | -
Protein-N(pai)-phosphohistidine:sugar N(pai)-phosphotransferase | D-Mannitol + Protein N-pros-phosphohistidine <=> 1-O-phosphonato-D-mannitol + Protein histidine | cytosol | 2.7.1.69 | dat:HRM2_08670 | -

Subsystem: Fructose and mannose metabolism